AGORA2 Streptococcus sanguinis SK1087: Sphingolipid metabolism
Organism: Streptococcus sanguinis SK1087
9 reactions and 9 genes.

1. N-Acetyl-D-galactosaminyl-(N-acetylneuraminyl)-D-galactosyl-D-glucosylceramide Hydrolase (AGAGGCERH)
   N-Acetyl-D-galactosaminyl-1,4-beta-N-acetylneuraminyl-2,3-alpha-D- galactosyl-1,4-beta-D-glucosylceramide + H2O <=> N-acetylneuraminate + GA2  (cytosol)
   Genes: HMPREF9397_RS04390

2. (N-Acetylneuraminyl)-D-galactosyl-D-glucosylceramide hydrolase (DGALGCH)
   beta-D-Galactosyl-1,4-beta-D-glucosylceramide + N-acetylneuraminate <=> alpha-N-acetylneuraminosyl-(2->3)-beta-D-galactosyl-(1->4)-beta-D-glucosylceramide(1-) + H2O  (cytosol)
   Genes: HMPREF9397_RS04390

3. beta-D-Galactosyl-1,4-beta-D-glucosylceramide galactohydrolase (BGBGCGH)
   beta-D-Galactosyl-1,4-beta-D-glucosylceramide + H2O <=> D-Galactose + D-glucosyl-N-acylsphingosine  (cytosol)
   Genes: WP_032913071.1 or HMPREF9397_RS03860 or HMPREF9397_RS00300 or WP_002919787.1

4. beta-D-Galactosyl-1,4-beta-D-glucosylceramide galactohydrolase (BGSLGCGH)
   beta-D-Galactosyl-1,4-beta-D-glucosylceramide + H2O <=> beta D-Galactose + D-glucosyl-N-acylsphingosine  (cytosol)
   Genes: WP_032913071.1 or WP_002919787.1 or HMPREF9397_RS03860 or HMPREF9397_RS00300

5. Sphingomyelin Phosphodiesterase (HMR_0795), EC 3.1.4.12
   H2O + sphingomyelin betaine => choline phosphate(1-) + N-acylsphingosine + H+  (cytosol)
   Genes: HMPREF9397_RS03660 or WP_002919829.1

6. Ceramide Glucosyltransferase (HMR_0761), EC 2.4.1.80
   N-acylsphingosine + UDPglucose => D-glucosyl-N-acylsphingosine + H+ + UDP  (cytosol)
   Genes: WP_002918880.1

7. Sialidase, Cytosol (Neu2) (NEU21)
   N-acetylneuraminosyl-D-galactosyl-N-acetyl-D-galactosaminyl-(N-acetylneuraminosyl)-D-galactosyl-D-glucosylceramide dianion + H2O => N-acetylneuraminate + ganglioside GM1  (cytosol)
   Genes: HMPREF9397_RS04390

8. Sphingolipid Long Chain Base Kinase (Sphinganine) (SLCBK1), EC 2.7.1.91
   ATP + sphinganine(1+) => ADP + H+ + (2S,3R)-2-azaniumyl-3-hydroxyoctadecyl phosphate  (cytosol)
   Genes: HMPREF9397_RS11030

9. Sphingosine Kinase 2 (SPHK21c), EC 2.7.1.91
   ATP + sphingosine(1+) => ADP + H+ + sphingosine 1-phosphate(1-)  (cytosol)
   Genes: HMPREF9397_RS11030